One subsystem of Bacteroides_carvme_arul (Aruldoss-Immanuel/Community_model), a genome-scale metabolic model of an organism or community that the file does not name: 8 reactions and 2 genes.
The model file names no subsystems; reactions are grouped by the subsystem or pathway that their identifiers have in BiGG, VMH, KEGG or MetaCyc, so a group may be only a fragment of its pathway.

reaction | equation | compartment | EC | gene rule | PMID
NADH hydratase | H2O + NADH -> (R)-NADHX | cytosol | - | QMW86603_1 (can also be spontaneous) | -
NADHX epimerase | Adenosine 5'-(3-{5-[(2S)-5-carbamoyl-2-hydroxy-3,4-dihydropyridin-1-yl]-5-deoxy-?-D-ribofuranosyl} dihydrogen diphosphate) <-> (R)-NADHX | cytosol | - | QMW86717_1 | -
NADH hydratase | H2O + NADH -> Adenosine 5'-(3-{5-[(2S)-5-carbamoyl-2-hydroxy-3,4-dihydropyridin-1-yl]-5-deoxy-?-D-ribofuranosyl} dihydrogen diphosphate) | cytosol | - | QMW86603_1 (can also be spontaneous) | -
NADHX dehydratase | ADP + Adenosine 5'-(3-{5-[(2S)-5-carbamoyl-2-hydroxy-3,4-dihydropyridin-1-yl]-5-deoxy-?-D-ribofuranosyl} dihydrogen diphosphate) -> AMP + H+ + NADH + Phosphate | cytosol | - | QMW86717_1 | -
NADPH hydratase | H2O + NADPH -> (R)-NADPHX | cytosol | - | QMW86603_1 (can also be spontaneous) | -
NADPHX epimerase | (R)-NADPHX <-> (S)-NADPHX | cytosol | - | QMW86717_1 | -
NADPHX dehydratase | ADP + (S)-NADPHX -> AMP + H+ + NADPH + Phosphate | cytosol | - | QMW86717_1 | -
NADPH hydratase | H2O + NADPH -> (S)-NADPHX | cytosol | - | QMW86603_1 (can also be spontaneous) | -

Genes: QMW86603_1, QMW86717_1

Subsystem: Metabolite Repair